One subsystem of Path2Models BMID000000142041, a genome-scale metabolic model of Streptococcus pneumoniae (strain AP200): 13 reactions and 14 genes.
The model assigns no subsystems; reactions are grouped by the KEGG pathway of their KEGG reaction, so a group may be only a fragment of its pathway. Arrows are two-way because the pipeline did not curate directions.

1. D-glucose-6-phosphate:NADP+ 1-oxidoreductase, EC 1.1.1.49
   H(+) + 6-O-phosphono-D-glucono-1,5-lactone + NADPH <=> NADP(+) + beta-D-glucose 6-phosphate(2-)  (intracellular)
   Genes: SPAP_1267 or MetaCyc_GHDB_1265_MONOMER

2. 6-phospho-D-gluconate:NADP+ 2-oxidoreductase (decarboxylating), EC 1.1.1.-, 1.1.1.44
   CO(2) + D-ribulose 5-phosphate(2-) + NADPH <=> 6-phosphonatooxy-D-gluconate + NADP(+)  (intracellular)
   Genes: SPAP_0400 or MetaCyc_GHDB_399_MONOMER

3. glutathione:NADP+ oxidoreductase, EC 1.6.4.2, 1.8.1.7
   H(+) + glutathione disulfide(2-) + NADPH <=> NADP(+) + 2 glutathione  (intracellular)
   Genes: SPAP_0759 or MetaCyc_GHDB_758_MONOMER

4. glutathione:hydrogen-peroxide oxidoreductase, EC 1.11.1.9
   hydrogen peroxide + 2 glutathione <=> glutathione disulfide(2-) + 2 H2O  (intracellular)
   Genes: SPAP_0346 or MetaCyc_GHDB_345_MONOMER

5. glutathione:lipid-hydroperoxide oxidoreductase, EC 1.11.1.12
   lipid + glutathione disulfide(2-) + 2 H2O <=> alkyl hydroperoxide + 2 glutathione  (intracellular)
   Genes: MetaCyc_GHDB_345_MONOMER

6. gamma-L-glutamyl-L-cysteine:glycine ligase (ADP-forming), EC 6.3.2.3
   H(+) + glutathione + ADP + phosphate <=> glycine + ATP + L-gamma-glutamyl-L-cysteinate(1-)  (intracellular)

7. L-glutamate:L-cysteine gamma-ligase (ADP-forming), EC 6.3.2.2
   H(+) + L-gamma-glutamyl-L-cysteinate(1-) + ADP + phosphate <=> ATP + L-cysteine zwitterion + L-glutamate  (intracellular)
   Genes: MetaCyc_GHDB_2091_MONOMER or MetaCyc_GHDB_2094_MONOMER

8. L-cysteinylglycine dipeptidase, EC 3.4.11.1, 3.4.11.2, 3.4.11.23, 3.4.13.-, 3.4.13.18, 3.4.13.3
   H2O + L-cysteinylglycine <=> glycine + L-cysteine zwitterion  (intracellular)
   Genes: SPAP_0773

9. R04951, EC 3.4.11.1, 3.4.11.2, 3.4.11.23, 3.4.13.-
   H2O + R-S-Cysteinylglycine <=> S-alkyl-L-cysteine + glycine  (intracellular)
   Genes: SPAP_0773

10. S-adenosylmethioninamine:spermidine 3-aminopropyltransferase, EC 2.5.1.16, 2.5.1.22
   H(+) + 5'-S-methyl-5'-thioadenosine + spermine(4+) <=> spermidine(3+) + S-adenosylmethioninaminium  (intracellular)
   Genes: SPAP_0950

11. S-adenosylmethioninamine:putrescine 3-aminopropyltransferase, EC 2.5.1.16
   H(+) + spermidine(3+) + 5'-S-methyl-5'-thioadenosine <=> putrescine + S-adenosylmethioninaminium  (intracellular)
   Genes: SPAP_0950 or MetaCyc_GHDB_948_MONOMER

12. S-adenosylmethioninamine:cadaverine 3-aminopropyltransferase, EC 2.5.1.16
   H(+) + 5'-S-methyl-5'-thioadenosine + aminopropylcadaverine <=> S-adenosylmethioninaminium + cadaverine  (intracellular)
   Genes: SPAP_0950

13. L-ornithine carboxy-lyase (putrescine-forming), EC 4.1.1.17
   H(+) + L-ornithinium(1+) <=> putrescine + CO(2)  (intracellular)
   Genes: MetaCyc_GHDB_945_MONOMER

Subsystem: Glutathione metabolism